AGORA2 Enterococcus faecium E2620: Pyrimidine catabolism
Organism: Enterococcus faecium E2620
7 reactions and 6 genes.

1. DCMP Deaminase, EC 3.5.4.12
   dCMP + H2O + H+ ⇌ dUMP + Ammonium  (cytosol)
   Genes: OKI_RS10115

2. Deoxycytidine Deaminase, EC 3.5.4.5
   Deoxycytidine + H2O + H+ → Deoxyuridine + Ammonium  (cytosol)
   Genes: OKI_RS09125 or OKI_RS17315

3. NAD dependent dihydoorotic acid dehydrogenase
   (S)-dihydroorotate + NAD+ → H+ + NADH + Orotate  (cytosol)
   Genes: 1138921.3.856_10.peg

4. DUTP Diphosphatase, EC 3.6.1.-, 3.6.1.23, 3.6.1.9
   dUTP + H2O → dUMP + H+ + Diphosphate  (cytosol)
   Genes: OKI_RS18240

5. Cytidine Deaminase, EC 3.5.4.5
   Cytidine + H2O + H+ → Ammonium + Uridine  (cytosol)
   Genes: OKI_RS09125 or OKI_RS17315

6. Pyrimidine-Nucleoside Phosphorylase (Uracil), EC 2.4.2.2, 2.4.2.3
   phosphate + Uridine ⇌ alpha-D-Ribose 1-phosphate + uracil  (cytosol)
   Genes: OKI_RS17325

7. pyrimidine nucleoside phosphorylase cytosine, EC 2.4.2.2
   cytosine + alpha-D-Ribose 1-phosphate ⇌ Cytidine + phosphate  (cytosol)
   Genes: OKI_RS17325

Genes: OKI_RS09125, OKI_RS17315, OKI_RS10115, 1138921.3.856_10.peg, OKI_RS18240, OKI_RS17325